2702.463 (emmamglass/bacterialvaginosis_interactions): Galactose metabolism
Organism: Gardnerella vaginalis
14 reactions and 16 genes.
The model file names no subsystems; reactions are grouped by the subsystem or pathway that their identifiers have in BiGG, VMH, KEGG or MetaCyc, so a group may be only a fragment of its pathway.
The model names genes by KEGG entries, such as bcor:BCOR_0138. These are probably homologs, not this organism's own genes.

1. Manninotriose Galactohydrolase (rxn34778_c), EC 3.2.1.22
   Manninotriose + H2O <-> Galactose + Melibiose  (cytosol)
   Genes: bcor:BCOR_0138

2. Galactosylglycerol Galactohydrolase (rxn34772_c), EC 3.2.1.22
   Galactosylglycerol + H2O <-> Glycerol + Galactose  (cytosol)
   Genes: bcor:BCOR_0138

3. Melibiitol Galactohydrolase (rxn34777_c), EC 3.2.1.22
   Melibiitol + H2O <-> Sorbitol + Galactose  (cytosol)
   Genes: bcor:BCOR_0138

4. Epimelibiose Galactohydrolase (rxn34769_c), EC 3.2.1.22
   Epimelibiose + H2O <-> D-Mannose + Galactose  (cytosol)
   Genes: bcor:BCOR_0138

5. 3-O-Alpha-D-Galactosyl-1D-Myo-Inositol Galactohydrolase (rxn34779_c), EC 3.2.1.22
   Galactinol + H2O <-> Galactose + L-Inositol  (cytosol)
   Genes: bcor:BCOR_0138

6. ATP:D-galactose 1-phosphotransferase (rxn34770_c), EC 2.7.1.6
   ATP + Galactose <-> ADP + H+ + D-Galactose 1-phosphate  (cytosol)
   Genes: gvg:HMPREF0421_21182

7. UDPglucose:alpha-D-galactose-1-phosphate uridylyltransferase (rxn00701_c), EC 2.7.7.12
   UDP-glucose + D-Galactose 1-phosphate <-> UDP-galactose + Glucose-1-phosphate  (cytosol)
   Genes: gvg:HMPREF0421_21183 or gvh:HMPREF9231_0439

8. 4-epimerase (rxn38829_c), EC 5.1.3.2
   UDP-glucose <-> UDP-galactose  (cytosol)
   Genes: con:TQ29_09885 or gvg:HMPREF0421_21174

9. UDP-D-galactopyranose furanomutase (rxn00358_c), EC 5.4.99.9
   UDP-galactose <-> UDP-D-galacto-1,4-furanose  (cytosol)
   Genes: gvg:HMPREF0421_20414 or lacy:A4V08_23345

10. Melibiose Galactohydrolase (rxn15139_c), EC 3.2.1.22
   Melibiose + H2O <-> alpha-D-Galactose + ALPHA-D-GLUCOSE  (cytosol)
   Genes: bcor:BCOR_0138

11. R06070 (rxn38342_c), EC 3.2.1.-, 3.2.1.22
   Melitose + H2O <-> Sucrose + alpha-D-Galactose  (cytosol)
   Genes: bcor:BCOR_0138

12. Sucrose Alpha-Glucohydrolase (rxn33488_c), EC 3.2.1.10, 3.2.1.20, 3.2.1.26
   Sucrose + H2O <-> D-Fructose + ALPHA-D-GLUCOSE  (cytosol)
   Genes: bpsc:BBPC_1736 or bfr:BF1397 or aft:BBF96_01660 or ane:AN27039_2097

13. Lactose galactohydrolase (rxn35560_c), EC 3.2.1.108
   beta-Lactose + H2O <-> beta D-Galactose + ALPHA-D-GLUCOSE  (cytosol)
   Genes: lrs:PX52LOC_03356 or bbp:BBPR_0482 or alus:STSP2_02529 or gvh:HMPREF9231_1385

14. R03634 (rxn38341_c), EC 3.2.1.22
   Stachyose + H2O <-> Melitose + alpha-D-Galactose  (cytosol)
   Genes: bcor:BCOR_0138